Cardiolipin Biosynthesis CL(10:0/10:0/i-17:0/24:0) (SMP0175802, PW177494)

Organism: Homo sapiens
Category: Metabolic

Summary:
Cardiolipin (CL) is an important component of the inner mitochondrial membrane where it constitutes about 20% of the total lipid composition. It is essential for the optimal function of numerous enzymes that are involved in mitochondrial energy metabolism (Wikipedia). Cardiolipin biosynthesis occurs mainly in the mitochondria, but there also exists an alternative synthesis route for CDP-diacylglycerol that takes place in the endoplasmic reticulum. This second route may supplement this pathway. All membrane-localized enzymes are coloured dark green in the image. First, dihydroxyacetone phosphate (or glycerone phosphate) from glycolysis is used by the cytosolic enzyme glycerol-3-phosphate dehydrogenase [NAD(+)] to synthesize sn-glycerol 3-phosphate. Second, the mitochondrial outer membrane enzyme glycerol-3-phosphate acyltransferase esterifies an acyl-group to the sn-1 position of sn-glycerol 3-phosphate to form 1-acyl-sn-glycerol 3-phosphate (lysophosphatidic acid or LPA). Third, the enzyme 1-acyl-sn-glycerol-3-phosphate acyltransferase converts LPA into phosphatidic acid (PA or 1,2-diacyl-sn-glycerol 3-phosphate) by esterifying an acyl-group to the sn-2 position of the glycerol backbone. PA is then transferred to the inner mitochondrial membrane to continue cardiolipin synthesis. Fourth, magnesium-dependent phosphatidate cytidylyltransferase catalyzes the conversion of PA into CDP-diacylglycerol. Fifth, CDP-diacylglycerol--glycerol-3-phosphate 3-phosphatidyltransferase synthesizes phosphatidylglycerophosphate (PGP). Sixth, phosphatidylglycerophosphatase and protein-tyrosine phosphatase dephosphorylates PGP to form phosphatidylglycerol (PG). Last, cardiolipin synthase catalyzes the synthesis of cardiolipin by transferring a phosphatidyl group from a second CDP-diacylglycerol to PG. It requires a divalent metal cation cofactor.

References:
PMID 16678169, PMID 21173190, PMID 22409430, PMID 18238778, PMID 16460752, PMID 24549054, PMID 7772607, PMID 14702039, PMID 17974005